oleate biosynthesis I (plants) in an organism or community that the file does not name
Subsystem of 380_genome (pavan-kumar-s/community_modelling), a genome-scale metabolic model of an organism or community that the file does not name. It holds 6 reactions and 1 gene.

- H2O + Dodecanoyl-ACP => H+ + ACP + ddca in the cytosol. Dodecanoyl-[acyl-carrier-protein] hydrolase (EC 3.1.2.21), encoded by NODE_6_188037_190307.
- H2O + Decanoyl-ACP => H+ + ACP + Decanoate in the cytosol. fatty-acyl-ACP hydrolase (EC 3.1.2.14), no gene assigned.
- H2O + Myristoyl-ACP => H+ + ACP + Myristic acid in the cytosol. fatty-acyl-ACP hydrolase (EC 3.1.2.14), no gene assigned.
- H2O + Octanoyl-ACP => H+ + ACP + octanoate in the cytosol. fatty-acyl-ACP hydrolase (EC 3.1.2.14), no gene assigned.
- H2O + Octadecanoyl-ACP => H+ + ACP + ocdca in the cytosol. fatty-acyl-ACP hydrolase (EC 3.1.2.14), no gene assigned.
- H2O + Stearoyl-[acyl-carrier protein] => H+ + ACP + ocdca in the cytosol. RXN-9548 (EC 3.1.2.14), no gene assigned.